AGORA2 Pseudomonas fragi A22: Pyruvate metabolism
Organism: Pseudomonas fragi A22
19 reactions and 30 genes.
Reactions are grouped by the subsystem they have in other AGORA2 strains.

1. aldehyde dehydrogenase (aminoacetaldehyde, nad[c]) (AACGLYDH), EC 1.2.1.3
   Aminoacetaldehyde + Water + Nicotinamide adenine dinucleotide ⇌ Glycine + 2 proton + Nicotinamide adenine dinucleotide - reduced  (cytoplasm)
   Genes: O5G_RS0115260 or O5G_RS0100440 or O5G_RS0115875 or O5G_RS0110985 or O5G_RS0106150 or O5G_RS0113655
   MetaNetX MNXR27865

2. Acetyl-CoA:carbon-dioxide ligase (ADP-forming) (ACCOACL), EC 6.4.1.2
   Acetyl-CoA + Carboxybiotin-carboxyl-carrier protein → Holocarboxylase (biotin covalent bound to Lys residue of apoC) + Malonyl-CoA  (cytoplasm)
   Genes: O5G_RS0106295 and O5G_RS0117970
   MetaNetX MNXR48676

3. 2-Oxogluterate synthase (AKGS), EC 1.2.4.2, 1.8.1.4, 2.3.1.61
   Carbon dioxide + Nicotinamide adenine dinucleotide - reduced + Succinyl-CoA → 2-Oxoglutarate + Coenzyme A + Nicotinamide adenine dinucleotide  (cytoplasm)
   Genes: O5G_RS0118750 or O5G_RS0118740 or O5G_RS0118745
   MetaNetX MNXR595

4. alcohol dehydrogenase (glycerol) (ALCD19), EC 1.1.1.1
   D-Glyceraldehyde + proton + Nicotinamide adenine dinucleotide - reduced ⇌ Glycerol + Nicotinamide adenine dinucleotide  (cytoplasm)
   Genes: O5G_RS0119390 or O5G_RS0123285 or O5G_RS0107755 or O5G_RS0122665 or O5G_RS0105210 or O5G_RS0104375 or O5G_RS0112825 or O5G_RS0112810
   MetaNetX MNXR68334

5. Lactaldehyde Dehydrogenase (LCADi), EC 1.2.1.22
   Water + (S)-lactaldehyde + Nicotinamide adenine dinucleotide → 2 proton + L-lactate + Nicotinamide adenine dinucleotide - reduced  (cytoplasm)
   Genes: O5G_RS0104935 or O5G_RS0109865
   Rhea 14280; KEGG R01446; MetaNetX MNXR101018

6. L-Lactate dehydrogenase, irreversible (L_LACD)
   2 Ferricytochrome c + L-lactate → 2 Ferrocytochrome C + 2 proton + Pyruvate  (cytoplasm)
   Genes: O5G_RS0102420

7. D-Lactate Dehydrogenase (LDH_D), EC 1.1.1.28
   D-lactate + Nicotinamide adenine dinucleotide ⇌ proton + Nicotinamide adenine dinucleotide - reduced + Pyruvate  (cytoplasm)
   Genes: O5G_RS0103685
   Rhea 16372; KEGG R00704; MetaNetX MNXR101037

8. pyruvate oxidase (POX), EC 1.2.2.2
   Water + Pyruvate + Ubiquinone-8 → Acetate + Carbon dioxide + Ubiquinol-8  (cytoplasm)
   Genes: O5G_RS0119145
   MetaNetX MNXR55841

9. acetate kinase (ACKr), EC 2.7.2.1
   Acetate + ATP ⇌ Acetyl phosphate + ADP  (cytoplasm)
   MetaNetX MNXR390

10. phosphotransacetylase (PTAr), EC 2.3.1.8
   Acetyl-CoA + hydrogenphosphate ⇌ Acetyl phosphate + Coenzyme A  (cytoplasm)
   Genes: O5G_RS0107240
   MetaNetX MNXR4502

11. L-Lactate dehydrogenase (ubiquinone) (L_LACD2), EC 1.1.2.3
   L-lactate + Ubiquinone-8 → Pyruvate + Ubiquinol-8  (cytoplasm)
   Genes: O5G_RS0102420
   MetaNetX MNXR55668

12. L-Lactate dehydrogenase (menaquinone) (L_LACD3), EC 1.1.2.3
   L-lactate + Menaquinone 8 → Menaquinol 8 + Pyruvate  (cytoplasm)
   Genes: O5G_RS0102420
   MetaNetX MNXR69304

13. Malic Enzyme (NADP) (ME2), EC 1.1.1.40
   L-malate + Nicotinamide adenine dinucleotide phosphate → Carbon dioxide + Nicotinamide adenine dinucleotide phosphate - reduced + Pyruvate  (cytoplasm)
   Genes: O5G_RS0110515
   Rhea 18256; KEGG R00216; MetaNetX MNXR101443

14. Methylglyoxal Synthase (MGSA), EC 4.2.3.3
   Dihydroxyacetone phosphate → methylglyoxal + hydrogenphosphate  (cytoplasm)
   Genes: O5G_RS0105935
   Rhea 17940; KEGG R01016; MetaNetX MNXR101551

15. Lactoylglutathione Lyase (LGTHL), EC 4.4.1.5
   Reduced glutathione + methylglyoxal → (R)-S-lactoylglutathionate(1-)  (cytoplasm)
   Genes: O5G_RS0113170
   Rhea 19072; KEGG R02530; MetaNetX MNXR100355

16. Hydroxyacylglutathione Hydrolase (GLYOX), EC 3.1.2.6
   Water + (R)-S-lactoylglutathionate(1-) → Reduced glutathione + proton + D-lactate  (cytoplasm)
   Genes: O5G_RS0104715
   Rhea 25248; KEGG R01736; MetaNetX MNXR100353

17. D-Lactate dehydrogenase irreversible (D_LACD), EC 1.1.2.4, 1.1.2.5
   2 Ferricytochrome c + D-lactate → 2 Ferrocytochrome C + 2 proton + Pyruvate  (cytoplasm)
   Genes: O5G_RS0103685
   MetaNetX MNXR68632

18. D-lactate dehydrogenase (LDH_D2), EC 1.1.2.4
   D-lactate + Ubiquinone-8 → Pyruvate + Ubiquinol-8  (cytoplasm)
   Genes: O5G_RS0103685
   MetaNetX MNXR69308

19. phosphoenolpyruvate carboxylase, reversible (PPCr), EC 4.1.1.31
   proton + Oxaloacetate + hydrogenphosphate ⇌ Carbon dioxide + Water + Phosphoenolpyruvate  (cytoplasm)
   Genes: O5G_RS0106510
   MetaNetX MNXR4381